AGORA2 Escherichia coli MS 196 1: Naphthalene degradation
Organism: Escherichia coli MS 196 1
5 reactions and 5 genes.

1. salicylate,NADH:oxygen oxidoreductase, EC 1.14.13.1
   4-Hydroxymethylsalicylate + 2 proton + Nicotinamide adenine dinucleotide - reduced + O2 -> 4-Hydroxymethylcatechol + Carbon dioxide + Water + Nicotinamide adenine dinucleotide  (cytosol)
   Genes: WP_000170152.1

2. salicylate,NADH:oxygen oxidoreductase, EC 1.14.13.1
   2 proton + m-Cresotic acid + Nicotinamide adenine dinucleotide - reduced + O2 -> 4-Methylcatechol + Carbon dioxide + Water + Nicotinamide adenine dinucleotide  (cytosol)
   Genes: WP_000170152.1

3. Spore photoproduct lyase (EC 4.1.99.-)
   2-Methylnaphthalene + Fumarate -> Naphthyl-2-methyl-succinic acid  (cytosol)
   Genes: WP_001076997.1

4. Acetyl-CoA:acetoacetyl-CoA transferase, alpha subunit (EC 2.8.3.8), EC 2.8.3.-
   Naphthyl-2-methyl-succinic acid + Succinyl-CoA <-> Naphthyl-2-methyl-succinyl-CoA + Succinate  (cytosol)
   Genes: (HMPREF9551_RS14265 or HMPREF9551_RS07805) and (HMPREF9551_RS07805 or HMPREF9551_RS14270)

5. salicylate,NADH:oxygen oxidoreductase, EC 1.14.13.1
   3-Methylsalicylate + 2 proton + Nicotinamide adenine dinucleotide - reduced + O2 -> 3-Methylcatechol + Carbon dioxide + Water + Nicotinamide adenine dinucleotide  (cytosol)
   Genes: WP_000170152.1